Cardiolipin Biosynthesis CL(13:0/i-13:0/21:0/a-25:0) (PW198831)

Organism: Homo sapiens
Category: Metabolic

Summary
Cardiolipin (CL) is an important component of the inner mitochondrial membrane where it constitutes about 20% of the total lipid composition. It is essential for the optimal function of numerous enzymes that are involved in mitochondrial energy metabolism (Wikipedia). Cardiolipin biosynthesis occurs mainly in the mitochondria, but there also exists an alternative synthesis route for CDP-diacylglycerol that takes place in the endoplasmic reticulum. This second route may supplement this pathway. All membrane-localized enzymes are coloured dark green in the image. First, dihydroxyacetone phosphate (or glycerone phosphate) from glycolysis is used by the cytosolic enzyme glycerol-3-phosphate dehydrogenase [NAD(+)] to synthesize sn-glycerol 3-phosphate. Second, the mitochondrial outer membrane enzyme glycerol-3-phosphate acyltransferase esterifies an acyl-group to the sn-1 position of sn-glycerol 3-phosphate to form 1-acyl-sn-glycerol 3-phosphate (lysophosphatidic acid or LPA). Third, the enzyme 1-acyl-sn-glycerol-3-phosphate acyltransferase converts LPA into phosphatidic acid (PA or 1,2-diacyl-sn-glycerol 3-phosphate) by esterifying an acyl-group to the sn-2 position of the glycerol backbone. PA is then transferred to the inner mitochondrial membrane to continue cardiolipin synthesis. Fourth, magnesium-dependent phosphatidate cytidylyltransferase catalyzes the conversion of PA into CDP-diacylglycerol. Fifth, CDP-diacylglycerol--glycerol-3-phosphate 3-phosphatidyltransferase synthesizes phosphatidylglycerophosphate (PGP). Sixth, phosphatidylglycerophosphatase and protein-tyrosine phosphatase dephosphorylates PGP to form phosphatidylglycerol (PG). Last, cardiolipin synthase catalyzes the synthesis of cardiolipin by transferring a phosphatidyl group from a second CDP-diacylglycerol to PG. It requires a divalent metal cation cofactor.

References
PMID 16678169, PMID 21173190, PMID 22409430, PMID 18238778, PMID 16460752